One subsystem of Path2Models BMID000000141319, a genome-scale metabolic model of Staphylococcus aureus (strain Newman): 25 reactions and 26 genes.
The model assigns no subsystems; reactions are grouped by the KEGG pathway of their KEGG reaction, so a group may be only a fragment of its pathway. Arrows are two-way because the pipeline did not curate directions.

reaction | equation | compartment | EC | gene rule | PMID
oxalosuccinate carboxy-lyase (2-oxoglutarate-forming) | H(+) + oxalatosuccinate(3-) <=> CO(2) + 2-oxoglutarate | intracellular | 1.1.1.41, 1.1.1.42, 4.1.1.- | NWMN_1587 | -
2-oxoglutarate:ferredoxin oxidoreductase (decarboxylating) | 2 H(+) + CO(2) + 2 reduced ferredoxin + succinyl-CoA(5-) <=> CoA + 2 oxidized ferredoxin + 2-oxoglutarate | intracellular | 1.2.7.3 | NWMN_1198 or NWMN_1199 or NWMN_0962 or NWMN_1325 or NWMN_1326 or NWMN_1424 | -
R00621 | 2 H(+) + 2-oxoglutarate + Thiamine diphosphate <=> CO(2) + 3-Carboxy-1-hydroxypropyl-ThPP | intracellular | 1.2.4.2 | NWMN_1326 or NWMN_0962 or NWMN_1198 or NWMN_1199 or NWMN_1325 or NWMN_1424 | -
R03316 | [Dihydrolipoyllysine-residue succinyltransferase] S-succinyldihydrolipoyllysine + Thiamine diphosphate <=> 3-Carboxy-1-hydroxypropyl-ThPP + Enzyme N6-(lipoyl)lysine | intracellular | 1.2.4.2 | NWMN_1326 or NWMN_0962 or NWMN_1198 or NWMN_1199 or NWMN_1325 or NWMN_1424 | -
R03270 | H(+) + [Dihydrolipoyllysine-residue acetyltransferase] S-acetyldihydrolipoyllysine + Thiamine diphosphate <=> 2-Hydroxyethyl-ThPP + Enzyme N6-(lipoyl)lysine | intracellular | 1.2.4.1 | NWMN_0959 or NWMN_0960 or NWMN_0961 or NWMN_0962 or NWMN_1424 | -
pyruvate:thiamin diphosphate acetaldehydetransferase (decarboxylating) | H(+) + H(+) + pyruvate + Thiamine diphosphate <=> CO(2) + 2-Hydroxyethyl-ThPP | intracellular | 1.2.4.1, 2.2.1.6, 4.1.1.1 | NWMN_0959 or NWMN_0960 or NWMN_1961 or NWMN_2111 or NWMN_0961 or NWMN_0962 or NWMN_1424 | -
ATP:oxaloacetate carboxy-lyase (transphosphorylating;phosphoenolpyruvate-forming) | CO(2) + ADP + phosphoenolpyruvate <=> ATP + oxaloacetate | intracellular | 4.1.1.49 | NWMN_1681 | -
acetyl-CoA:oxaloacetate C-acetyltransferase (thioester-hydrolysing) | H2O + acetyl-CoA(4-) + oxaloacetate <=> H(+) + CoA + citrate | intracellular | 2.3.3.1, 2.3.3.3, 4.1.3.7 | NWMN_1588 | -
citrate hydro-lyase (cis-aconitate-forming) | H2O + cis-aconitate(3-) <=> citrate | intracellular | 4.2.1.3, 4.2.1.4 | NWMN_1263 | -
acetyl-CoA:oxaloacetate C-acetyltransferase [(pro-S)-carboxymethyl-forming, ADP-phosphorylating] | CoA + citrate + ATP <=> acetyl-CoA(4-) + oxaloacetate + ADP + phosphate | intracellular | 2.3.3.8, 4.1.3.6 | NWMN_1588 | -
acetyl-CoA:enzyme N6-(dihydrolipoyl)lysine S-acetyltransferase | dihydrolipoylprotein + acetyl-CoA(4-) <=> CoA + [Dihydrolipoyllysine-residue acetyltransferase] S-acetyldihydrolipoyllysine | intracellular | 2.3.1.12 | NWMN_0961 or NWMN_0959 or NWMN_0960 or NWMN_0962 or NWMN_1424 | -
pyruvate:ferredoxin 2-oxidoreductase (CoA-acetylating) | H(+) + CO(2) + reduced ferredoxin + acetyl-CoA(4-) <=> CoA + oxidized ferredoxin + pyruvate | intracellular | 1.2.7.-, 1.2.7.1 | NWMN_0162 or NWMN_0959 or NWMN_0960 or NWMN_0961 or NWMN_0962 or NWMN_1424 | -
Pyruvate:carbon-dioxide ligase (ADP-forming) | pyruvate + ATP + bicarbonate <=> H(+) + oxaloacetate + ADP + phosphate | intracellular | 6.4.1.1 | NWMN_0979 | -
GTP:oxaloacetate carboxy-lyase (adding GTP;phosphoenolpyruvate-forming) | H(+) + oxaloacetate + GTP <=> CO(2) + GDP(2-) + phosphoenolpyruvate | intracellular | 4.1.1.32 | NWMN_1681 | -
ITP:oxaloacetate carboxy-lyase (adding ITP; phosphoenolpyruvate-forming) | H(+) + CO(2) + phosphoenolpyruvate + IDP <=> ITP(3-) + oxaloacetate | intracellular | 4.1.1.32, 4.1.1.49 | NWMN_1681 | -
Succinate:CoA ligase (IDP-forming) | H(+) + phosphate + IDP + succinyl-CoA(5-) <=> CoA + succinate(2-) + ITP(3-) | intracellular | 6.2.1.4 | NWMN_1155 or NWMN_1156 | -
Succinate:CoA ligase (ADP-forming) | ADP + phosphate + succinyl-CoA(5-) <=> CoA + succinate(2-) + ATP | intracellular | 6.2.1.4, 6.2.1.5 | NWMN_1155 or NWMN_1156 | -
Succinate:CoA ligase (GDP-forming) | H(+) + CoA + succinate(2-) + GTP <=> GDP(2-) + phosphate + succinyl-CoA(5-) | intracellular | 6.2.1.4 | NWMN_1155 or NWMN_1156 | -
succinyl-CoA:enzyme N6-(dihydrolipoyl)lysine S-succinyltransferase | dihydrolipoylprotein + succinyl-CoA(5-) <=> CoA + [Dihydrolipoyllysine-residue succinyltransferase] S-succinyldihydrolipoyllysine | intracellular | 2.3.1.61 | NWMN_1325 or NWMN_0962 or NWMN_1198 or NWMN_1199 or NWMN_1326 or NWMN_1424 | -
Succinate:ubiquinone oxidoreductase | succinate(2-) + Ubiquinone <=> Ubiquinol + fumarate(2-) | intracellular | 1.3.5.1 | NWMN_1060 or NWMN_1061 or NWMN_1062 | -
(S)-malate hydro-lyase (fumarate-forming) | H2O + fumarate(2-) <=> (S)-malate | intracellular | 4.2.1.2 | NWMN_1743 | -
Isocitrate:NAD+ oxidoreductase (decarboxylating) | NAD(+) + isocitrate(3-) <=> NADH(2-) + CO(2) + 2-oxoglutarate | intracellular | 1.1.1.286, 1.1.1.41 | NWMN_1587 | -
enzyme N6-(dihydrolipoyl)lysine:NAD+ oxidoreductase | H(+) + NADH(2-) + Enzyme N6-(lipoyl)lysine <=> dihydrolipoylprotein + NAD(+) | intracellular | 1.8.1.4 | NWMN_0962 or NWMN_1424 or NWMN_1198 or NWMN_1199 or NWMN_1325 or NWMN_1326 or NWMN_1421 or NWMN_1422 or NWMN_1423 or NWMN_0959 or NWMN_0960 or NWMN_0961 | -
Isocitrate:NADP+ oxidoreductase | H(+) + oxalatosuccinate(3-) + NADPH <=> NADP(+) + isocitrate(3-) | intracellular | 1.1.1.42 | NWMN_1587 | -
isocitrate hydro-lyase (cis-aconitate-forming) | H2O + cis-aconitate(3-) <=> isocitrate(3-) | intracellular | 4.2.1.3 | NWMN_1263 | -

Subsystem: Citrate cycle (TCA cycle)